Organism: Rattus norvegicus
Category: Metabolic

Reactions and transport:
1. NADH + Dihydroxyacetone phosphate + Hydrogen Ion => NAD + Glycerol 3-phosphate; catalysed by Glycerol-3-phosphate dehydrogenase [NAD(+)], cytoplasmic (Gpd1l)
2. Decanoyl-CoA + Glycerol 3-phosphate => Coenzyme A + LPA(10:0/0:0); catalysed by Glycerol-3-phosphate acyltransferase 2, mitochondrial (Gpat2)
3. Transport: LPA(10:0/0:0) [Mitochondrial Outer Membrane] => LPA(10:0/0:0) [Endoplasmic Reticulum Membrane]
4. LPA(10:0/0:0) + Tetradecanoyl-CoA => Coenzyme A + PA(10:0/14:0); catalysed by 1-acylglycerol-3-phosphate O-acyltransferase 1
5. PA(10:0/14:0) + Water => DG(10:0/14:0/0:0) + Phosphate; catalysed by Lipin 2
6. DG(10:0/14:0/0:0) + Isooctadecanoyl-CoA => Coenzyme A + TG(10:0/14:0/i-18:0); catalysed by Diacylglycerol O-acyltransferase (Dgat1)

Linked pathways:
Glycolysis via Dihydroxyacetone phosphate

Proteins:
Glycerol-3-phosphate dehydrogenase [NAD(+)] (Gpd1l, D3ZAP9); Glycerol-3-phosphate acyltransferase 2, mitochondrial (Gpat2, D3ZI76); 1-acylglycerol-3-phosphate O-acyltransferase 1; Lipin 2; Diacylglycerol O-acyltransferase 1 (Dgat1, Q9ERM3)

Metabolites:
Coenzyme A; DG(10:0/14:0/0:0); Decanoyl-CoA; Dihydroxyacetone phosphate; Glycerol 3-phosphate; Hydrogen Ion; Isooctadecanoyl-CoA; LPA(10:0/0:0); NAD; NADH; PA(10:0/14:0); Phosphate; TG(10:0/14:0/i-18:0); Tetradecanoyl-CoA; Water

Description:
A triglyceride (TG, triacylglycerol, TAG, or triacylglyceride) is an ester derived from glycerol and three fatty acids. Triglycerides are the main constituents of body fat in humans and other animals, as well as vegetable fat. They are also present in the blood to enable the bidirectional transference of adipose fat and blood glucose from the liver, and are a major component of human skin oils (Wikipedia). De novo biosynthesis of triglycerides is also known as the phosphatidic acid pathway, and it is mainly associated with the liver and adipose tissue. All membrane-localized enzymes are coloured dark green in the image. First, dihydroxyacetone phosphate (or glycerone phosphate) from glycolysis is used by the cytosolic enzyme glycerol-3-phosphate dehydrogenase [NAD(+)] to synthesize sn-glycerol 3-phosphate. Second, the mitochondrial outer membrane enzyme glycerol-3-phosphate acyltransferase esterifies an acyl-group to the sn-1 position of sn-glycerol 3-phosphate to form 1-acyl-sn-glycerol 3-phosphate (lysophosphatidic acid or LPA). The next three steps are localized to the endoplasmic reticulum membrane. The enzyme 1-acyl-sn-glycerol-3-phosphate acyltransferase converts LPA into phosphatidic acid (1,2-diacyl-sn-glycerol 3-phosphate) by esterifying an acyl-group to the sn-2 position of the glycerol backbone. Next, magnesium-dependent phosphatidate phosphatase catalyzes the conversion of phosphatidic acid into diacylglycerol. Last, the enzyme diacylglycerol O-acyltransferase synthesizes triacylglycerol from diacylglycerol and a fatty acyl-CoA.

Pathway: De Novo Triacylglycerol Biosynthesis TG(10:0/14:0/i-18:0) (SMP0104906, PW105947)